Valine, leucine and isoleucine degradation in Streptococcus parauberis KCTC 11537
Subsystem of KBase model GCF_000213825.1, a genome-scale metabolic model of Streptococcus parauberis KCTC 11537. It holds 8 reactions and 6 genes.
The model file names no subsystems; reactions are grouped by the subsystem or pathway that their identifiers have in BiGG, VMH, KEGG or MetaCyc, so a group may be only a fragment of its pathway.

1. (2S,3S)-3-hydroxy-2-methylbutanoyl-CoA:NAD+ oxidoreductase, EC 1.1.1.178, 1.1.1.35
   NAD + 2-methyl-3-hydroxy-butyryl-CoA <=> NADH + H+ + 2-Methylacetoacetyl-CoA  (cytosol)
   Genes: STP_RS10805 and STP_RS10790

2. acetyl-CoA:propanoyl-CoA 2-C-acetyltransferase, EC 2.3.1.16, 2.3.1.9
   Acetyl-CoA + Propionyl-CoA <=> CoA + 2-Methylacetoacetyl-CoA  (cytosol)
   Genes: STP_RS02670 and STP_RS05605 and STP_RS10795

3. L-Isoleucine:2-oxoglutarate aminotransferase, EC 2.6.1.42
   2-Oxoglutarate + L-Isoleucine <=> L-Glutamate + 3MOP  (cytosol)
   Genes: STP_RS04835

4. L-Valine:2-oxoglutarate aminotransferase, EC 2.6.1.42, 2.6.1.6
   2-Oxoglutarate + L-Valine <=> L-Glutamate + 3-Methyl-2-oxobutanoate  (cytosol)
   Genes: STP_RS04835

5. L-Leucine:2-oxoglutarate aminotransferase, EC 2.6.1.42, 2.6.1.6, 2.6.1.67
   2-Oxoglutarate + L-Leucine <=> L-Glutamate + 4MOP  (cytosol)
   Genes: STP_RS04835

6. (2S,3S)-3-Hydroxy-2-methylbutanoyl-CoA hydro-liase, EC 4.2.1.17
   2-methyl-3-hydroxy-butyryl-CoA => H2O + Tiglyl-CoA  (cytosol)

7. (S)-3-Hydroxy-3-methylglutaryl-CoA hydro-lyase (trans-3-methylglutaconyl-CoA-forming), EC 4.2.1.18
   HMG-CoA => H2O + 3-Methylglutaconyl-CoA  (cytosol)

8. 3-Methylcrotonoyl-CoA:carbon-dioxide ligase (ADP-forming), EC 6.4.1.4
   ADP + Phosphate + H+ + 3-Methylglutaconyl-CoA => ATP + H2CO3 + Dimethylacryloyl-CoA  (cytosol)

Genes: STP_RS10805, STP_RS10790, STP_RS04835, STP_RS02670, STP_RS05605, STP_RS10795